One subsystem of Path2Models BMID000000142681, a genome-scale metabolic model of Escherichia coli (strain ATCC 33849 / DSM 4235 / NCIB 12045 / K12 / DH1): 29 reactions and 31 genes.
The model assigns no subsystems; reactions are grouped by the KEGG pathway of their KEGG reaction, so a group may be only a fragment of its pathway. Arrows are two-way because the pipeline did not curate directions.

1. dihydrofolate:NAD+ oxidoreductase, EC 1.5.1.3
   H(+) + NADH(2-) + folate ⇌ dihydrofolate(2-) + NAD(+)  (intracellular)
   Genes: ECDH1ME8569_0047

2. 5,6,7,8-tetrahydrofolate:NAD+ oxidoreductase, EC 1.5.1.3
   H(+) + NADH(2-) + dihydrofolate(2-) ⇌ (6S)-5,6,7,8-tetrahydrofolate + NAD(+)  (intracellular)
   Genes: ECDH1ME8569_0047 or ECDH1ME8569_1549

3. 5,6,7,8-tetrahydrofolate:NAD+ oxidoreductase, EC 1.5.1.3
   2 H(+) + 2 NADH(2-) + folate ⇌ (6S)-5,6,7,8-tetrahydrofolate + 2 NAD(+)  (intracellular)
   Genes: ECDH1ME8569_0047

4. 5,6,7,8-tetrahydrofolate:NADP+ oxidoreductase, EC 1.5.1.3
   H(+) + dihydrofolate(2-) + NADPH ⇌ NADP(+) + (6S)-5,6,7,8-tetrahydrofolate  (intracellular)
   Genes: ECDH1ME8569_0047 or ECDH1ME8569_1549 or MetaCyc_GJMW_3629_MONOMER

5. dihydrofolate:NADP+ oxidoreductase, EC 1.5.1.3
   H(+) + NADPH + folate ⇌ dihydrofolate(2-) + NADP(+)  (intracellular)
   Genes: ECDH1ME8569_0047

6. 7,8-dihydropteroate:L-glutamate ligase (ADP-forming), EC 6.3.2.12, 6.3.2.17
   H(+) + dihydrofolate(2-) + ADP + phosphate ⇌ ATP + L-glutamate + 7,8-dihydropteroate  (intracellular)
   Genes: ECDH1ME8569_2253 or MetaCyc_GJMW_1377_MONOMER

7. 2-amino-4-hydroxy-6-hydroxymethyl-7,8-dihydropteridine-diphosphate:4-aminobenzoate 2-amino-4-hydroxydihydropteridine-6-methenyltransferase, EC 2.5.1.15
   2-Amino-4-hydroxy-6-hydroxymethyl-7,8-dihydropteridine diphosphate + 4-aminobenzoate ⇌ diphosphate(3-) + 7,8-dihydropteroate  (intracellular)
   Genes: ECDH1ME8569_3066 or MetaCyc_GJMW_539_MONOMER

8. 2-amino-4-hydroxy-6-hydroxymethyl-7,8-dihydropteridine:4-aminobenzoate 2-amino-4-hydroxydihydropteridine-6-methenyltransferase, EC 2.5.1.15
   H2O + 7,8-dihydropteroate ⇌ 4-aminobenzoate + 2-amino-6-(hydroxymethyl)-7,8-dihydropteridin-4-ol  (intracellular)
   Genes: ECDH1ME8569_3066

9. ATP:2-amino-4-hydroxy-6-hydroxymethyl-7,8-dihydropteridine 6'-pyrophosphotransferase, EC 2.7.6.3
   H(+) + 2-Amino-4-hydroxy-6-hydroxymethyl-7,8-dihydropteridine diphosphate + AMP ⇌ ATP + 2-amino-6-(hydroxymethyl)-7,8-dihydropteridin-4-ol  (intracellular)
   Genes: ECDH1ME8569_0136 or MetaCyc_GJMW_3538_MONOMER

10. 2-amino-4-hydroxy-6-(D-erythro-1,2,3-trihydroxypropyl)-7,8-dihydropteridine glycolaldehyde-lyase, EC 4.1.2.25
   7,8-dihydroneopterin ⇌ glycolaldehyde + 2-amino-6-(hydroxymethyl)-7,8-dihydropteridin-4-ol  (intracellular)
   Genes: ECDH1ME8569_2955 or MetaCyc_GJMW_655_MONOMER or MetaCyc_GJMW_1389_MONOMER

11. 4-amino-4-deoxychorismate pyruvate-lyase, EC 4.1.3.38
   H(+) + pyruvate + 4-aminobenzoate ⇌ 4-amino-4-deoxychorismate(1-)  (intracellular)
   Genes: ECDH1ME8569_1031 or MetaCyc_GJMW_2599_MONOMER or MetaCyc_GJMW_2600_MONOMER

12. chorismate:L-glutamine aminotransferase, EC 2.6.1.85
   chorismate(2-) + L-glutamine zwitterion ⇌ 4-amino-4-deoxychorismate(1-) + L-glutamate  (intracellular)
   Genes: ECDH1ME8569_1757 or ECDH1ME8569_3240 or MetaCyc_GJMW_1876_MONOMER

13. Tetrahydrofolyl-[Glu](n):L-glutamate gamma-ligase (ADP-forming), EC 6.3.2.17
   Tetrahydrofolyl-[Glu](n) + ATP + L-glutamate ⇌ Tetrahydrofolyl-[Glu](n) + ADP + phosphate  (intracellular)
   Genes: ECDH1ME8569_2253

14. Tetrahydrofolate:L-glutamate gamma-ligase (ADP-forming), EC 6.3.2.17
   ATP + (6S)-5,6,7,8-tetrahydrofolate + L-glutamate ⇌ a tetrahydrofolate-glutamate + ADP + phosphate  (intracellular)
   Genes: ECDH1ME8569_2253

15. GTP 8,9-lyase (cyclic pyranopterin monophosphate-forming), EC 4.1.99.18
   H2O + GTP ⇌ diphosphate(3-) + cyclic pyranopterin monophosphate hydrate  (intracellular)
   Genes: ECDH1ME8569_0734 or ECDH1ME8569_0736

16. R09395
   cyclic pyranopterin monophosphate hydrate + 2 a sulfur acceptor ⇌ Molybdopterin  (intracellular)
   Genes: ECDH1ME8569_0737 or ECDH1ME8569_0738

17. R04638, EC 3.6.1.-, 3.6.1.n4
   H2O + 7,8-dihydroneopterin 3'-triphosphate(4-) ⇌ H(+) + diphosphate(3-) + 7,8-dihydroneopterin 3'-phosphate(2-)  (intracellular)
   Genes: MetaCyc_GJMW_1820_MONOMER

18. R04621, EC 3.6.1.-
   phosphate + 7,8-dihydroneopterin ⇌ 7,8-dihydroneopterin 3'-phosphate(2-) + H2O  (intracellular)

19. 5,6,7,8-tetrahydrofolate:NADP+ oxidoreductase, EC 1.5.1.3
   2 H(+) + 2 NADPH + folate ⇌ 2 NADP(+) + (6S)-5,6,7,8-tetrahydrofolate  (intracellular)
   Genes: ECDH1ME8569_0047

20. 7-aminomethyl-7-carbaguanine:NADP+ oxidoreductase, EC 1.7.1.13
   3 H(+) + 7-cyano-7-deazaguanine + 2 NADPH ⇌ 7-ammoniomethyl-7-deazaguanine + 2 NADP(+)  (intracellular)
   Genes: ECDH1ME8569_2704 or MetaCyc_GJMW_914_MONOMER

21. GTP 8,9-hydrolase, EC 3.5.4.16
   H(+) + H2O + GTP ⇌ Formamidopyrimidine nucleoside triphosphate  (intracellular)
   Genes: ECDH1ME8569_2089

22. formamidopyrimidine nucleoside triphosphate amidohydrolase, EC 3.5.4.16
   H2O + Formamidopyrimidine nucleoside triphosphate ⇌ 2 H(+) + formate + triaminopyrimidine triphosphate  (intracellular)
   Genes: ECDH1ME8569_2089

23. 2,5-Diaminopyrimidine nucleoside triphosphate mutase, EC 3.5.4.16
   H(+) + triaminopyrimidine triphosphate ⇌ 2,5-Diamino-6-(5'-triphosphoryl-3',4'-trihydroxy-2'-oxopentyl)- amino-4-oxopyrimidine  (intracellular)
   Genes: ECDH1ME8569_2089

24. 2-Amino-4-hydroxy-6-(erythro-1,2,3-trihydroxypropyl) dihydropteridine triphosphate hydrolase, EC 3.5.4.16
   H(+) + H2O + 7,8-dihydroneopterin 3'-triphosphate(4-) ⇌ 2,5-Diamino-6-(5'-triphosphoryl-3',4'-trihydroxy-2'-oxopentyl)- amino-4-oxopyrimidine  (intracellular)
   Genes: ECDH1ME8569_2089

25. 7-carboxy-7-carbaguanine:ammonia ligase (ADP-forming), EC 6.3.4.20
   H(+) + H2O + 7-cyano-7-deazaguanine + ADP + phosphate ⇌ NH4(+) + ATP + 7-carboxy-7-deazaguanine  (intracellular)
   Genes: ECDH1ME8569_0429

26. 6-carboxy-5,6,7,8-tetrahydropterin ammonia-lyase, EC 4.3.99.3
   H(+) + 6-carboxy-5,6,7,8-tetrahydropterin ⇌ NH4(+) + 7-carboxy-7-deazaguanine  (intracellular)
   Genes: ECDH1ME8569_2686

27. 2-Amino-4-hydroxy-6-(erythro-1,2,3-trihydroxypropyl) dihydropteridine triphosphate phosphohydrolase (alkaline optimum), EC 3.1.3.1
   3 H2O + 7,8-dihydroneopterin 3'-triphosphate(4-) ⇌ 2 H(+) + 3 phosphate + 7,8-dihydroneopterin  (intracellular)
   Genes: ECDH1ME8569_0369

28. 2-amino-4-hydroxy-6-(erythro-1,2,3-trihydroxypropyl) dihydropteridine triphosphate lyase, EC 4.2.3.12
   H(+) + triphosphate(4-) + 6-pyruvoyl-5,6,7,8-tetrahydropterin ⇌ H(+) + 7,8-dihydroneopterin 3'-triphosphate(4-)  (intracellular)
   Genes: ECDH1ME8569_2675 or MetaCyc_GJMW_943_MONOMER

29. 7,8-dihydroneopterin 3'-triphosphate acetaldehyde-lyase (6-carboxy-5,6,7,8-tetrahydropterin and triphosphate-forming), EC 4.1.2.50
   H(+) + H2O + 7,8-dihydroneopterin 3'-triphosphate(4-) ⇌ 2 H(+) + 6-carboxy-5,6,7,8-tetrahydropterin + triphosphate(4-) + acetaldehyde  (intracellular)
   Genes: ECDH1ME8569_2675

Genes: ECDH1ME8569_0047, ECDH1ME8569_1549, MetaCyc_GJMW_3629_MONOMER, ECDH1ME8569_1757, ECDH1ME8569_3240, MetaCyc_GJMW_1876_MONOMER, ECDH1ME8569_1031, MetaCyc_GJMW_2599_MONOMER, MetaCyc_GJMW_2600_MONOMER, ECDH1ME8569_2253, MetaCyc_GJMW_1377_MONOMER, ECDH1ME8569_3066, MetaCyc_GJMW_539_MONOMER, ECDH1ME8569_0136, MetaCyc_GJMW_3538_MONOMER, ECDH1ME8569_2955, MetaCyc_GJMW_655_MONOMER, MetaCyc_GJMW_1389_MONOMER, ECDH1ME8569_2089, ECDH1ME8569_0369, ECDH1ME8569_2675, MetaCyc_GJMW_943_MONOMER, ECDH1ME8569_0734, ECDH1ME8569_0736, ECDH1ME8569_0737, ECDH1ME8569_0738, ECDH1ME8569_2686, ECDH1ME8569_0429, ECDH1ME8569_2704, MetaCyc_GJMW_914_MONOMER, MetaCyc_GJMW_1820_MONOMER

Subsystem: Folate biosynthesis